KBase model GCF_000092365.1: Alternate Carbon Metabolism
Organism: Arcanobacterium haemolyticum DSM 20595
3 reactions and 3 genes.
The model file names no subsystems; reactions are grouped by the subsystem or pathway that their identifiers have in BiGG, VMH, KEGG or MetaCyc, so a group may be only a fragment of its pathway.

reaction | equation | compartment | EC | gene rule | PMID
rxn00816_c0: Lactose galactohydrolase | H2O + LACT ⇌ D-Glucose + Galactose | cytosol | 3.2.1.108, 3.2.1.23 | ARCH_RS05905 and ARCH_RS06500 | -
rxn08129_c0: Amylomaltase (maltohexaose) | Maltose + Maltohexaose ⇌ D-Glucose + Maltoheptaose | cytosol | 2.4.1.25 | ARCH_RS02400 | -
rxn08114_c0: allantoate amidohydrolase | CO2 + 2 NH3 + Ureidoglycolate → 2 H2O + 2 H+ + Allantoate | cytosol | 3.5.3.9 | - | -